One subsystem of Recon205_20150128 (opencobra/cobratoolbox), a genome-scale metabolic model of Homo sapiens: 310 reactions and 33 genes (part 1 of 2).

- 10-formyltetrahydrofolate-[Glu](5) [mitochondrion] => 10-formyltetrahydrofolate-[Glu](5) [cytosol]. 5-glutamyl-10FTHF transport, mitochondrial, no gene assigned.
- 10-formyltetrahydrofolate-[Glu](6) [mitochondrion] => 10-formyltetrahydrofolate-[Glu](6) [cytosol]. 6-glutamyl-10FTHF transport, mitochondrial, no gene assigned.
- 10-formyltetrahydrofolate-[Glu](7) [mitochondrion] => 10-formyltetrahydrofolate-[Glu](7) [cytosol]. 7-glutamyl-10FTHF transport, mitochondrial, no gene assigned.
- 10-Formyltetrahydrofolate [cytosol] <=> 10-Formyltetrahydrofolate [mitochondrion]. 10-Formyltetrahydrofolate mitochondrial transport via diffusion, no gene assigned.
- 11-deoxycortisol [cytosol] <=> 11-deoxycortisol [mitochondrion]. 11-deoxycortisol intracellular transport, no gene assigned.
- 11-deoxycorticosterone [cytosol] <=> 11-deoxycorticosterone [mitochondrion]. 11-deoxycorticosterone intracellular transport, no gene assigned.
- 24R,25-Dihyoxyvitamin D2 [mitochondrion] => 24R,25-Dihyoxyvitamin D2 [cytosol]. 24,25-Dihydroxyvitamin D2 transport from mitochondria, no gene assigned.
- (24R)-24,25-dihydroxycalciol [mitochondrion] => (24R)-24,25-dihydroxycalciol [cytosol]. 24,25-Dihydroxyvitamin D3 transport from mitochondria, no gene assigned.
- (S)-3-aminoisobutyric acid [mitochondrion] => (S)-3-aminoisobutyric acid [cytosol]. 3-amino-isobutyrate transport, mitochondrial, encoded by (ABAT) or (ABAT).
- H+ [cytosol] + 3-methyl-2-oxobutanoate [cytosol] => H+ [mitochondrion] + 3-methyl-2-oxobutanoate [mitochondrion]. 3-methyl-2-oxobutanoate mitochondrial transport via proton symport, no gene assigned. PMID 8428987.
- H+ [cytosol] + 3-methyl-2-oxopentanoate [cytosol] => H+ [mitochondrion] + 3-methyl-2-oxopentanoate [mitochondrion]. 3-Methyl-2-oxopentanoate mitochondrial transport via proton symport, no gene assigned. PMID 8428987.
- 4-Aminobutanoate [cytosol] <=> 4-Aminobutanoate [mitochondrion]. 4-aminobutanoate mitochondrial transport via diffusion, no gene assigned. PMID 10407778.
- H+ [cytosol] + 4-methyl-2-oxopentanoate [cytosol] => H+ [mitochondrion] + 4-methyl-2-oxopentanoate [mitochondrion]. 4-methyl-2-oxopentanoate mitochondrial transport  via proton symport, no gene assigned. PMID 8428987.
- 4-methylpentanal [cytosol] <=> 4-methylpentanal [mitochondrion]. 4-methylpentanal transport (mitochondria), no gene assigned. PMID 8428987.
- pentaglutamyl folate (THF) [mitochondrion] => pentaglutamyl folate (THF) [cytosol]. 5-glutamyl-THF transport,m mitochondrial, no gene assigned. PMID 11375437. unknown mechanism. IT
- hexaglutamyl folate (DHF) [mitochondrion] => hexaglutamyl folate (DHF) [cytosol]. 6-glutamyl-DHF transport,m mitochondrial, no gene assigned. PMID 11375437. unknown mechanism. IT
- hexaglutamyl folate (THF) [mitochondrion] => hexaglutamyl folate (THF) [cytosol]. 6-glutamyl-THF transport,m mitochondrial, no gene assigned. PMID 11375437. unknown mechanism. IT
- heptaglutamyl folate (DHF) [mitochondrion] => heptaglutamyl folate (DHF) [cytosol]. 7-glutamyl-DHF transport,m mitochondrial, no gene assigned. PMID 11375437. unknown mechanism. IT
- heptaglutamyl folate (THF) [mitochondrion] => heptaglutamyl folate (THF) [cytosol]. 7-glutamyl-THF transport,m mitochondrial, no gene assigned. PMID 11375437. unknown mechanism. IT
- ammonioacetone [mitochondrion] => ammonioacetone [cytosol]. Aminoacetone transport (mitochondrial), no gene assigned.
- H+ [cytosol] + acetoacetate [cytosol] <=> H+ [mitochondrion] + acetoacetate [mitochondrion]. Acetoacetate mitochondrial transport via H+ symport, encoded by SLC16A1. PMID 28726, 627555. IT, TDV changed name from "tm2" to "t2m" - NCD
- pyruvate [mitochondrion] + acetoacetate [cytosol] <=> pyruvate [cytosol] + acetoacetate [mitochondrion]. Active transport (EC 1.3.1.27), no gene assigned.
- H+ [cytosol] + pyruvate [cytosol] <=> H+ [mitochondrion] + pyruvate [mitochondrion]. pyruvate mitochondrial transport via proton symport, encoded by SLC16A1. PMID 14598172, 6987111. IF changed name from "tm" to "t2m" - NCD
- acetaldehyde [mitochondrion] <=> acetaldehyde [cytosol]. acetaldehyde mitochondrial diffusion, no gene assigned. PMID 9028626.
- H+ [cytosol] + Acetone [cytosol] <=> H+ [mitochondrion] + Acetone [mitochondrion]. acetone mitochondrial transport via proton symport, encoded by SLC16A1.
- Acetone [mitochondrion] => Acetone [extracellular space]. Free diffusion, no gene assigned. PMID 4358819. Closed in the default model.
- O-acetylcarnitine [cytosol] => O-acetylcarnitine [mitochondrion]. O-acetylcarnintine transport into mitochondria via diffusion, encoded by SLC25A20. PMID 14598172, 977593.
- H+ [cytosol] + acetate [cytosol] <=> H+ [mitochondrion] + acetate [mitochondrion]. acetate mitochondrial transport via proton symport, no gene assigned. PMID 10198029, 15755952.
- Adenosine [cytosol] <=> Adenosine [mitochondrion]. adenosine facilated transport in mitochondria, encoded by SLC29A1. PMID 10722669, 12838422, 14607828.
- aldosterone [cytosol] <=> aldosterone [mitochondrion]. aldosterone intracellular transport, no gene assigned. specific mechanism not known NJ
- S-Adenosyl-L-methionine [cytosol] + S-Adenosyl-L-homocysteine [mitochondrion] <=> S-Adenosyl-L-homocysteine [cytosol] + S-Adenosyl-L-methionine [mitochondrion]. S-Adenosyl-L-methionine reversible transport, mitochondrial, encoded by (SLC25A26) or (SLC25A26) or (SLC25A26). PMID 14674884. Added by RS/TV (6/17/05)
- S-Adenosyl-L-homocysteine [mitochondrion] <=> S-Adenosyl-L-homocysteine [cytosol]. diffusion of S-Adenosyl-L-homocysteine, no gene assigned. PMID 8283303.
- S-Adenosyl-L-methionine [cytosol] <=> S-Adenosyl-L-methionine [mitochondrion]. diffusion of S-Adenosyl-L-methionine, no gene assigned.
- L-asparagine [cytosol] => L-asparagine [mitochondrion]. L-asparagine transport, mitochondrial, no gene assigned.
- ADP [cytosol] + ATP [mitochondrion] => ATP [cytosol] + ADP [mitochondrion]. ADP/ATP transporter, mitochondrial (EC 2.7.4.6), encoded by (SLC25A4) or (SLC25A6) or (SLC25A5). PMID 14598172.
- beta-alanine [cytosol] <=> beta-alanine [mitochondrion]. Beta-alanine reversible mitochondrial transport (diffusion), no gene assigned. PMID 15304357.
- H+ [cytosol] + (R)-3-hydroxybutyrate [cytosol] <=> H+ [mitochondrion] + (R)-3-hydroxybutyrate [mitochondrion]. (R)-3-Hydroxybutanoate mitochondrial transport via H+ symport, no gene assigned. PMID 3427918.
- H+ [cytosol] + Biotin [cytosol] <=> H+ [mitochondrion] + Biotin [mitochondrion]. Biotin reversible transport via proton symport, mitochondria, encoded by SLC16A1. PMID 12949353, 15121743, 16011464.
- H+ [cytosol] + butyrate [cytosol] <=> H+ [mitochondrion] + butyrate [mitochondrion]. Butyrate mitochondrial transport via proton symport, reversible, encoded by SLC16A1.
- Cob(II)alamin [cytosol] => Cob(II)alamin [mitochondrion]. Cob(II)alamine transport, mitochondrial, encoded by MMAA. PMID 12438653, 14633777, 6313022.
- Calcitroic acid (D3) [mitochondrion] => Calcitroic acid (D3) [cytosol]. Calcitroic acid transport from mitochondria, no gene assigned.
- CDP-diacylglycerol(2-) [cytosol] <=> CDP-diacylglycerol(2-) [mitochondrion]. intracellular transport, no gene assigned. unknown mechanism, presumed diffusion NJ
- Choline [cytosol] <=> Choline [mitochondrion]. choline transport via diffusion (cytosol to mitochondria), no gene assigned. PMID 10984.
- cholesterol [lysosome] <=> cholesterol [mitochondrion]. cholesterol intracellular transport, encoded by STARD3. PMID 12070139, 12370263, 12770731. specific mechanism not known, proton dependence for trans-mit transport has been suggested, however directionality and stoichiometry has not yet been elucidated. see PMID: 12770731 and others NJ. NS: transport from lysozyme to mitochondria?
- cholesterol [endoplasmic reticulum] <=> cholesterol [mitochondrion]. cholesterol intracellular transport, no gene assigned. PMID 12370263, 12770731. specific mechanism not known, proton dependence for trans-mit transport has been suggested, however directionality and stoichiometry has not yet been elucidated. see PMID: 12770731 and others NJ
- cholesterol [cytosol] <=> cholesterol [mitochondrion]. cholesterol intracellular transport, no gene assigned. PMID 12370263, 12770731. specific mechanism not known, proton dependence for trans-mit transport has been suggested, however directionality and stoichiometry has not yet been elucidated. see PMID: 12770731 and others NJ
- CO2 [cytosol] <=> CO2 [mitochondrion]. CO2 transport (diffusion), mitochondrial, no gene assigned. PMID 3081508.
- CoA [cytosol] <=> CoA [mitochondrion]. CoA transporter, encoded by SLC25A16. PMID 14598172. TV May not a "real" transporter, use in heart mitochondria model only
- cortisol [cytosol] <=> cortisol [mitochondrion]. cortisol intracellular transport, no gene assigned. unknown mechanism NJ
- corticosterone [cytosol] <=> corticosterone [mitochondrion]. corticosterone intracellular transport, no gene assigned. unknown mechanism NJ
- hydrogen cyanide [cytosol] <=> hydrogen cyanide [mitochondrion]. Cyanide transport via diffusion (mitochondrial), no gene assigned. assumed to be readily diffusible  MM
- Cytidine [cytosol] <=> Cytidine [mitochondrion]. cytidine facilated transport in mitochondria, encoded by SLC29A1. PMID 10722669, 12838422, 14607828.
- all trans Decaprenyl diphosphate [cytosol] <=> all trans Decaprenyl diphosphate [mitochondrion]. lipid, flip-flop intracellular transport, no gene assigned. PMID 12840657. ubiquinone precursor, transport by "diffusion" -> actually beleived to be flip-flop mechanism (PMID: 12840657). NJ
- Deoxyguanosine [cytosol] <=> Deoxyguanosine [mitochondrion]. deoyguanosine transport in mitochondria, no gene assigned. PMID 3696164.
- 7,8-Dihydrofolate [cytosol] <=> 7,8-Dihydrofolate [mitochondrion]. dihydrofolate reversible mitochondrial transport, no gene assigned. PMID 11375437.
- H+ [cytosol] + (R)-lactate [cytosol] <=> H+ [mitochondrion] + (R)-lactate [mitochondrion]. D-lactate transport, mitochondrial, encoded by SLC16A1.
- N,N-dimethylglycine [cytosol] <=> N,N-dimethylglycine [mitochondrion]. dimethylglycine transport via diffusion (cytosol to mitochondria), no gene assigned.
- ADP [mitochondrion] + dATP [cytosol] => ADP [cytosol] + dATP [mitochondrion]. dATP transport via ADP antiport, encoded by SLC25A19. PMID 11226231.
- ATP [mitochondrion] + dATP [cytosol] => ATP [cytosol] + dATP [mitochondrion]. dATP transport via ATP antiport, encoded by SLC25A19. PMID 11226231.
- ADP [mitochondrion] + dUTP [cytosol] => ADP [cytosol] + dUTP [mitochondrion]. dUTP transport via ADP antiport, encoded by SLC25A19. PMID 11226231.
- ATP [mitochondrion] + dUTP [cytosol] => ATP [cytosol] + dUTP [mitochondrion]. dUTP transport via ATP antiport, encoded by SLC25A19. PMID 11226231.
- ATP [mitochondrion] + dTTP [cytosol] => ATP [cytosol] + dTTP [mitochondrion]. dTTP transport via ATP antiport, encoded by SLC25A19. PMID 11226231.
- ADP [mitochondrion] + dTTP [cytosol] => ADP [cytosol] + dTTP [mitochondrion]. dTTP transport via ADP antiport, encoded by SLC25A19. PMID 11226231.
- ADP [mitochondrion] + dCTP [cytosol] => ADP [cytosol] + dCTP [mitochondrion]. dCTP transport via ADP antiport, encoded by SLC25A19. PMID 11226231.
- ATP [mitochondrion] + dCTP [cytosol] => ATP [cytosol] + dCTP [mitochondrion]. dCTP transport via ATP antiport, encoded by SLC25A19. PMID 11226231.
- ATP [mitochondrion] + dGTP [cytosol] => ATP [cytosol] + dGTP [mitochondrion]. dGTP transport via ATP antiport, encoded by SLC25A19. PMID 11226231.
- ADP [mitochondrion] + dGTP [cytosol] => ADP [cytosol] + dGTP [mitochondrion]. dGTP transport via ADP antiport, encoded by SLC25A19. PMID 11226231.
- formaldehyde [mitochondrion] <=> formaldehyde [cytosol]. formaldehyde transport via diffusion (mitochondrial), no gene assigned.
- H+ [cytosol] + Fe2+ [cytosol] => H+ [mitochondrion] + Fe2+ [mitochondrion]. iron (II) transport, no gene assigned. PMID 10383398, 12755454. TDV Lange H, 1999.
- Formate [mitochondrion] <=> Formate [cytosol]. formate mitochondrial transport, no gene assigned.
- Sulfite [mitochondrion] + Fumarate [cytosol] <=> Sulfite [cytosol] + Fumarate [mitochondrion]. Fumarate:sulfite antiport, mitochondrial, encoded by SLC25A10. PMID 14598172, 4441366.
- Fumarate [cytosol] + sulfate [mitochondrion] <=> Fumarate [mitochondrion] + sulfate [cytosol]. Fumarate:sulfate antiport, mitochondrial, encoded by SLC25A10. PMID 14598172, 4441366.
- phosphate [mitochondrion] + Fumarate [cytosol] <=> phosphate [cytosol] + Fumarate [mitochondrion]. fumarate transport, mitochondrial, encoded by SLC25A10. PMID 14598172, 3587497.
- Fumarate [cytosol] + thiosulfate(2-) [mitochondrion] <=> Fumarate [mitochondrion] + thiosulfate(2-) [cytosol]. Fumarate:thiosulfate antiport, mitochondrial, encoded by SLC25A10. PMID 14598172, 4441366.
- Fumarate [cytosol] + Succinate [mitochondrion] <=> Succinate [cytosol] + Fumarate [mitochondrion]. Mitochondrial Carrier (MC) TCDB:2.A.29.2.2, encoded by SLC25A10. PMID 10585886, 14598172, 17173541, 18406340, 4424886, 4441366, 5099217, 8329439.
- Fumarate [cytosol] + (S)-malate(2-) [mitochondrion] <=> (S)-malate(2-) [cytosol] + Fumarate [mitochondrion]. Mitochondrial Carrier (MC) TCDB:2.A.29.2.2, encoded by SLC25A10. PMID 10585886, 14598172, 17173541, 18406340, 4424886, 4441366, 5099217, 8329439.
- 2-Oxoglutarate [mitochondrion] + (S)-malate(2-) [cytosol] <=> 2-Oxoglutarate [cytosol] + (S)-malate(2-) [mitochondrion]. alpha-ketoglutarate/malate transporter, encoded by (SLC25A11) or (SLC25A10). PMID 14598172.
- 2-Oxoglutarate [cytosol] + Succinate [mitochondrion] <=> 2-Oxoglutarate [mitochondrion] + Succinate [cytosol]. Mitochondrial Carrier (MC) TCDB:2.A.29.2.2, encoded by SLC25A10. PMID 10585886, 14598172, 17173541, 18406340, 4424886, 4441366, 5099217, 8329439.
- 2-Oxoglutarate [cytosol] + Citrate [mitochondrion] <=> 2-Oxoglutarate [mitochondrion] + Citrate [cytosol]. Mitochondrial Carrier (MC) TCDB:2.A.29.7.2, encoded by SLC25A1. PMID 14598172, 16919238, 17173541, 18406340, 8132483.
- 2-Oxoglutarate [cytosol] + cis-aconitate(3-) [mitochondrion] <=> 2-Oxoglutarate [mitochondrion] + cis-aconitate(3-) [cytosol]. Mitochondrial Carrier (MC) TCDB:2.A.29.7.2, encoded by SLC25A1. PMID 14598172, 16919238, 17173541, 18406340, 8132483.
- Citrate [mitochondrion] + cis-aconitate(3-) [cytosol] <=> Citrate [cytosol] + cis-aconitate(3-) [mitochondrion]. Mitochondrial Carrier (MC) TCDB:2.A.29.7.2, encoded by SLC25A1. PMID 14598172.
- Isocitrate [mitochondrion] + cis-aconitate(3-) [cytosol] <=> Isocitrate [cytosol] + cis-aconitate(3-) [mitochondrion]. Mitochondrial Carrier (MC) TCDB:2.A.29.7.2, encoded by SLC25A1. PMID 14598172.
- Succinate [cytosol] + cis-aconitate(3-) [mitochondrion] <=> Succinate [mitochondrion] + cis-aconitate(3-) [cytosol]. Mitochondrial Carrier (MC) TCDB:2.A.29.7.2, encoded by SLC25A1. PMID 14598172, 16919238, 17173541, 18406340, 8132483.
- (S)-malate(2-) [cytosol] + cis-aconitate(3-) [mitochondrion] <=> (S)-malate(2-) [mitochondrion] + cis-aconitate(3-) [cytosol]. Mitochondrial Carrier (MC) TCDB:2.A.29.7.2, encoded by SLC25A1. PMID 14598172, 16919238, 17173541, 18406340, 8132483.
- oxalate(2-) [cytosol] + cis-aconitate(3-) [mitochondrion] <=> cis-aconitate(3-) [cytosol] + oxalate(2-) [mitochondrion]. Mitochondrial Carrier (MC) TCDB:2.A.29.7.2, encoded by SLC25A1. PMID 14598172, 16919238, 17173541, 18406340, 8132483.
- H+ [cytosol] + 2-Oxoglutarate [mitochondrion] + cis-aconitate(3-) [cytosol] => H+ [mitochondrion] + 2-Oxoglutarate [cytosol] + cis-aconitate(3-) [mitochondrion]. Mitochondrial Carrier (MC) TCDB:2.A.29.7.2, encoded by SLC25A1. PMID 14598172.
- Phosphoenolpyruvate [cytosol] + cis-aconitate(3-) [mitochondrion] => Phosphoenolpyruvate [mitochondrion] + cis-aconitate(3-) [cytosol]. Mitochondrial Carrier (MC) TCDB:2.A.29.7.2, encoded by SLC25A1. PMID 14598172.
- H+ [cytosol] + Succinate [mitochondrion] + cis-aconitate(3-) [cytosol] => H+ [mitochondrion] + Succinate [cytosol] + cis-aconitate(3-) [mitochondrion]. Mitochondrial Carrier (MC) TCDB:2.A.29.7.2, encoded by SLC25A1. PMID 14598172.
- phosphate [mitochondrion] + Succinate [cytosol] <=> phosphate [cytosol] + Succinate [mitochondrion]. succinate transport, mitochondrial, encoded by SLC25A10. PMID 14598172.
- Succinate [cytosol] + sulfate [mitochondrion] <=> sulfate [cytosol] + Succinate [mitochondrion]. Mitochondrial Carrier (MC) TCDB:2.A.29.2.2, encoded by SLC25A10. PMID 10585886, 14598172, 4424886, 4441366, 5099217, 8329439.
- (S)-malate(2-) [cytosol] + sulfate [mitochondrion] <=> (S)-malate(2-) [mitochondrion] + sulfate [cytosol]. Malate:sulfate antiport, mitochondrial, encoded by SLC25A10. PMID 14598172, 4441366.
- Citrate [cytosol] + (S)-malate(2-) [mitochondrion] <=> Citrate [mitochondrion] + (S)-malate(2-) [cytosol]. citrate transport, mitochondrial, encoded by SLC25A1. PMID 14598172. antiport with malate IF
- Citrate [cytosol] + Phosphoenolpyruvate [mitochondrion] <=> Phosphoenolpyruvate [cytosol] + Citrate [mitochondrion]. citrate transport, mitochondrial, encoded by SLC25A1. PMID 14598172. antiport with PEP IF
- Citrate [cytosol] + Succinate [mitochondrion] <=> Citrate [mitochondrion] + Succinate [cytosol]. Mitochondrial Carrier (MC) TCDB:2.A.29.7.2, encoded by SLC25A1. PMID 14598172, 16919238, 17173541, 18406340, 8132483.
- Citrate [cytosol] + Isocitrate [mitochondrion] <=> Isocitrate [cytosol] + Citrate [mitochondrion]. Mitochondrial Carrier (MC) TCDB:2.A.29.7.2, encoded by SLC25A1. PMID 14598172.
- Citrate [mitochondrion] + oxalate(2-) [cytosol] <=> Citrate [cytosol] + oxalate(2-) [mitochondrion]. Mitochondrial Carrier (MC) TCDB:2.A.29.7.2, encoded by SLC25A1. PMID 14598172, 16919238, 17173541, 18406340, 8132483.
- H+ [cytosol] + 2-Oxoglutarate [mitochondrion] + Citrate [cytosol] => H+ [mitochondrion] + 2-Oxoglutarate [cytosol] + Citrate [mitochondrion]. Mitochondrial Carrier (MC) TCDB:2.A.29.7.2, encoded by SLC25A1. PMID 14598172.
- 2-Oxoglutarate [cytosol] + phosphate [mitochondrion] => phosphate [cytosol] + 2-Oxoglutarate [mitochondrion]. Mitochondrial Carrier (MC) TCDB:2.A.29.2.7, encoded by SLC25A10. PMID 10585886, 14598172, 4424886, 4441366, 5099217, 8329439.
- H+ [cytosol] + 2-Oxoglutarate [mitochondrion] + Isocitrate [cytosol] => H+ [mitochondrion] + 2-Oxoglutarate [cytosol] + Isocitrate [mitochondrion]. Mitochondrial Carrier (MC) TCDB:2.A.29.7.2, encoded by SLC25A1. PMID 14598172.
- 2-Oxoglutarate [mitochondrion] + Reduced glutathione [cytosol] <=> 2-Oxoglutarate [cytosol] + Reduced glutathione [mitochondrion]. Mitochondrial Carrier (MC) TCDB:2.A.29.2.1, encoded by SLC25A11. PMID 15845418.
- phosphate [mitochondrion] + Reduced glutathione [cytosol] <=> phosphate [cytosol] + Reduced glutathione [mitochondrion]. Mitochondrial Carrier (MC) TCDB:2.A.29.2.7, encoded by SLC25A10. PMID 15845418, 16600197, 9639574.
- Isocitrate [mitochondrion] + (S)-malate(2-) [cytosol] <=> Isocitrate [cytosol] + (S)-malate(2-) [mitochondrion]. Mitochondrial Carrier (MC) TCDB:2.A.29.7.2, encoded by SLC25A1. PMID 14598172, 16919238, 17173541, 18406340, 8132483.
- Isocitrate [mitochondrion] + Succinate [cytosol] <=> Isocitrate [cytosol] + Succinate [mitochondrion]. Mitochondrial Carrier (MC) TCDB:2.A.29.7.2, encoded by SLC25A1. PMID 14598172, 16919238, 17173541, 18406340, 8132483.
- Isocitrate [mitochondrion] + oxalate(2-) [cytosol] <=> Isocitrate [cytosol] + oxalate(2-) [mitochondrion]. Mitochondrial Carrier (MC) TCDB:2.A.29.7.2, encoded by SLC25A1. PMID 14598172, 16919238, 17173541, 18406340, 8132483.
- H+ [cytosol] + Isocitrate [cytosol] + Succinate [mitochondrion] => H+ [mitochondrion] + Isocitrate [mitochondrion] + Succinate [cytosol]. Mitochondrial Carrier (MC) TCDB:2.A.29.7.2, encoded by SLC25A1. PMID 14598172.
- Phosphoenolpyruvate [cytosol] + Isocitrate [mitochondrion] => Isocitrate [cytosol] + Phosphoenolpyruvate [mitochondrion]. Mitochondrial Carrier (MC) TCDB:2.A.29.7.2, encoded by SLC25A1. PMID 14598172.
- H+ [cytosol] + Isocitrate [cytosol] + (S)-malate(2-) [mitochondrion] => H+ [mitochondrion] + Isocitrate [mitochondrion] + (S)-malate(2-) [cytosol]. Mitochondrial Carrier (MC) TCDB:2.A.29.7.2, encoded by SLC25A1. PMID 14598172.
- Sulfite [mitochondrion] + (S)-malate(2-) [cytosol] <=> Sulfite [cytosol] + (S)-malate(2-) [mitochondrion]. Malate:sulfite antiport, mitochondrial, encoded by SLC25A10. PMID 14598172, 4441366.
- phosphate [mitochondrion] + (S)-malate(2-) [cytosol] <=> phosphate [cytosol] + (S)-malate(2-) [mitochondrion]. malate transport, mitochondrial, encoded by SLC25A10. PMID 14598172.
- (S)-malate(2-) [cytosol] + thiosulfate(2-) [mitochondrion] <=> (S)-malate(2-) [mitochondrion] + thiosulfate(2-) [cytosol]. Malate:thiosulfate antiport, mitochondrial, encoded by SLC25A10. PMID 14598172, 4441366.
- H+ [cytosol] + (S)-malate(2-) [mitochondrion] + cis-aconitate(3-) [cytosol] => H+ [mitochondrion] + (S)-malate(2-) [cytosol] + cis-aconitate(3-) [mitochondrion]. Mitochondrial Carrier (MC) TCDB:2.A.29.7.2, encoded by SLC25A1. PMID 14598172.
- Sulfite [mitochondrion] + Succinate [cytosol] <=> Sulfite [cytosol] + Succinate [mitochondrion]. Mitochondrial Carrier (MC) TCDB:2.A.29.2.2, encoded by SLC25A10. PMID 10585886, 14598172, 4424886, 4441366, 5099217, 8329439.
- Sulfite [mitochondrion] + Malonate [cytosol] <=> Sulfite [cytosol] + Malonate [mitochondrion]. Mitochondrial Carrier (MC) TCDB:2.A.29.2.2, encoded by SLC25A10. PMID 10585886, 14598172, 4424886, 4441366, 5099217, 8329439.
- phosphate [mitochondrion] + Malonate [cytosol] <=> phosphate [cytosol] + Malonate [mitochondrion]. Mitochondrial Carrier (MC) TCDB:2.A.29.2.2, encoded by SLC25A10. PMID 10585886, 14598172, 4424886, 4441366, 5099217, 8329439.
- sulfate [mitochondrion] + Malonate [cytosol] <=> sulfate [cytosol] + Malonate [mitochondrion]. Mitochondrial Carrier (MC) TCDB:2.A.29.2.2, encoded by SLC25A10. PMID 10585886, 14598172, 4424886, 4441366, 5099217, 8329439.
- H+ [cytosol] + Citrate [cytosol] + Succinate [mitochondrion] => H+ [mitochondrion] + Citrate [mitochondrion] + Succinate [cytosol]. Mitochondrial Carrier (MC) TCDB:2.A.29.7.2, encoded by SLC25A1. PMID 14598172.
- H+ [cytosol] + Isocitrate [cytosol] + oxalate(2-) [mitochondrion] => H+ [mitochondrion] + Isocitrate [mitochondrion] + oxalate(2-) [cytosol]. Mitochondrial Carrier (MC) TCDB:2.A.29.7.2, encoded by SLC25A1. PMID 14598172.
- phosphate [mitochondrion] + oxalate(2-) [cytosol] <=> phosphate [cytosol] + oxalate(2-) [mitochondrion]. Mitochondrial Carrier (MC) TCDB:2.A.29.2.7, encoded by SLC25A10. PMID 10585886, 14598172, 4424886, 4441366, 5099217, 8329439.
- H+ [cytosol] + Citrate [cytosol] + oxalate(2-) [mitochondrion] => H+ [mitochondrion] + Citrate [mitochondrion] + oxalate(2-) [cytosol]. Mitochondrial Carrier (MC) TCDB:2.A.29.7.2, encoded by SLC25A1. PMID 14598172.
- H+ [cytosol] + cis-aconitate(3-) [cytosol] + oxalate(2-) [mitochondrion] => H+ [mitochondrion] + oxalate(2-) [cytosol] + cis-aconitate(3-) [mitochondrion]. Mitochondrial Carrier (MC) TCDB:2.A.29.7.2, encoded by SLC25A1. PMID 14598172.
- L-glutamine [cytosol] => L-glutamine [mitochondrion]. L-glutamine transport via electroneutral transporter, no gene assigned. TV (6/7/2005) Study in rat liver (Soboll, 1991)
- glyoxylate [cytosol] <=> glyoxylate [mitochondrion]. glyoxylate transport, mitochondrial, no gene assigned. PMID 15240345.
- glycine betaine [mitochondrion] <=> glycine betaine [cytosol]. Glycine betaine transport via diffusion (mitochondria to cytosol), no gene assigned. PMID 8443213.
- Glycerol [cytosol] <=> Glycerol [mitochondrion]. glycerol transport, no gene assigned.
- Glycine [cytosol] <=> Glycine [mitochondrion]. glycine passive transport to mitochondria, no gene assigned. PMID 7388024. TDV Biochim Biophys Acta. 1980 Jun 6;598(3):588-94
- Guanosine [cytosol] <=> Guanosine [mitochondrion]. guanosine facilated transport in mitochondria, encoded by SLC29A1. PMID 10722669, 12838422, 14607828.
- Hydrogen peroxide [cytosol] => Hydrogen peroxide [mitochondrion]. hydrogen peroxide mitochondrial transport, no gene assigned. PMID 2989289.
- H2O [cytosol] <=> H2O [mitochondrion]. H2O transport, mitochondrial, encoded by AQP8. PMID 15749715.
- Hydroxymethylglutaryl-CoA [cytosol] <=> Hydroxymethylglutaryl-CoA [mitochondrion]. Hydroxymethylglutaryl-CoA reversible mitochondrial transport, no gene assigned. PMID 14713247.
- H+ [cytosol] => H+ [mitochondrion]. Uncoupling protein, encoded by (SLC25A14) or (UCP3) or (UCP3) or (UCP2) or (SLC25A14) or (UCP1) or (SLC25A27). PMID 14598172.
- L-isoleucine [cytosol] <=> L-isoleucine [mitochondrion]. Isoleucine mitochondrial transport, no gene assigned. PMID 11004451.
- Inosine [cytosol] <=> Inosine [mitochondrion]. inosine facilated transport in mitochondria, encoded by SLC29A1. PMID 10722669, 12838422, 14607828.
- L-leucine [cytosol] <=> L-leucine [mitochondrion]. leucine mitochondrial transport, no gene assigned. PMID 11004451.
- (S)-lactate [cytosol] => (S)-lactate [mitochondrion]. L-lactate transport via diffusion (cytosol to mitochondria), encoded by AQP9. PMID 12096044, 16126913, 9733774. Closed in the default model.
- H+ [cytosol] + (S)-lactate [cytosol] => H+ [mitochondrion] + (S)-lactate [mitochondrion]. L-lactate transport, mitochondrial, encoded by SLC16A1. Closed in the default model.
- N-acetyl-L-aspartate(2-) [mitochondrion] => N-acetyl-L-aspartate(2-) [cytosol]. N-acetyl-L-aspartate transport (mitochondria to cytosol), no gene assigned. PMID 11279290.
- superoxide [cytosol] <=> superoxide [mitochondrion]. superoxide anion transport via diffusion (mitochondria), no gene assigned. PMID 12939409.
- O2 [cytosol] <=> O2 [mitochondrion]. O2 transport (diffusion), no gene assigned. PMID 2551143.
- Octanoyl-CoA (n-C8:0CoA) [cytosol] => Octanoyl-CoA (n-C8:0CoA) [mitochondrion]. Octanoyl-CoA transport, diffusion, no gene assigned.
- H2O [cytosol] + ATP [cytosol] + Phosphatidylcholine [mitochondrion] => ADP [cytosol] + H+ [cytosol] + phosphate [cytosol] + Phosphatidylcholine [cytosol]. phosphatidylcholine flippase (EC 3.6.3.1), encoded by ATP10A. PMID 10856717, 11353404. See PMID: 10856717 - FLOPPASE activity no detailed data on which compartment ATP hydrolysis occurs, so for the time being assumed to be cytosolic NJ
- phosphatidylethanolamine [cytosol] <=> phosphatidylethanolamine [mitochondrion]. phosphatidylethanolamine scramblase, no gene assigned.
- H2O [cytosol] + ATP [cytosol] + phosphatidylethanolamine [cytosol] => ADP [cytosol] + H+ [cytosol] + phosphate [cytosol] + phosphatidylethanolamine [mitochondrion]. phosphatidylethanolamine flippase (EC 3.6.3.1), encoded by (ATP8A1) or (ATP10A). PMID 10198212, 10856717, 11353404. See PMID: 10856717 - flippase activity no detailed data on which compartment ATP hydrolysis occurs, so for the time being assumed to be cytosolic NJ
- Protoheme [mitochondrion] <=> Protoheme [cytosol]. Heme transport to cytosol, no gene assigned. TDV changed name to"tm" to indicate mitochondrial transport NCD
- H+ [cytosol] + phosphate [cytosol] => H+ [mitochondrion] + phosphate [mitochondrion]. phosphate transporter, mitochondrial, encoded by (SLC25A3) or (SLC25A3) or (SLC25A3) or (SLC25A3). PMID 14598172. Closed in the default model.
- propionate [cytosol] => propionate [mitochondrion]. Propionate transport, diffusion, no gene assigned. PMID 8135845. TDV Short-chain fatty acid can diffuse through mitochondrial membrane
- pregnenolone [cytosol] <=> pregnenolone [mitochondrion]. pregnenolone intracellular transport, no gene assigned. unknown mechanism NJ
- L-proline [cytosol] => L-proline [mitochondrion]. L-proline transport, mitochondrial, no gene assigned. Closed in the default model.
- L-glutamate(1-) [mitochondrion] + L-proline [cytosol] <=> L-glutamate(1-) [cytosol] + L-proline [mitochondrion]. Facilitated diffusion, no gene assigned. PMID 11004451, 8898903.
- H+ [cytosol] + L-glutamate(1-) [cytosol] + L-aspartate(1-) [mitochondrion] => H+ [mitochondrion] + L-glutamate(1-) [mitochondrion] + L-aspartate(1-) [cytosol]. aspartate-glutamate mitochondrial shuttle, encoded by (SLC25A12) or (SLC25A13). PMID 14598172.
- 3-Sulfino-L-alanine [mitochondrion] + L-aspartate(1-) [cytosol] <=> 3-Sulfino-L-alanine [cytosol] + L-aspartate(1-) [mitochondrion]. cysteinesulfinate-aspartate mitochondrial shuttle, encoded by (SLC25A13) or (SLC25A12). PMID 14598172, 486467.
- H+ [cytosol] + L-glutamate(1-) [cytosol] <=> H+ [mitochondrion] + L-glutamate(1-) [mitochondrion]. L-glutamate reversible transport via proton symport, mitochondrial, encoded by (SLC25A18) or (SLC25A12) or (SLC25A22) or (SLC25A13). PMID 14598172.

Subsystem: Transport, mitochondrial